One subsystem of AGORA2 Enterococcus faecalis B1719, a genome-scale metabolic model of Enterococcus faecalis B1719, version 2.01: 11 reactions and 9 genes.

reaction | equation | compartment | EC | gene rule | PMID
NAD Kinase | ATP + Nicotinamide adenine dinucleotide -> ADP + proton + Nicotinamide adenine dinucleotide phosphate | cytosol | 2.7.1.23 | S9I_RS16500 | -
NAD kinase (dTTP) | dTTP + Nicotinamide adenine dinucleotide -> dTDP + proton + Nicotinamide adenine dinucleotide phosphate | cytosol | 2.7.1.23 | S9I_RS16500 | -
NADH peroxidase | Hydrogen peroxide + proton + Nicotinamide adenine dinucleotide - reduced -> 2 Water + Nicotinamide adenine dinucleotide | cytosol | - | S9I_RS13390 | -
Purine-Nucleoside Phosphorylase | hydrogenphosphate + N-Ribosylnicotinamide <-> proton + Nicotinamide + alpha-D-Ribose 1-phosphate | cytosol | 2.4.2.-, 2.4.2.1 | (S9I_RS04910 or S9I_RS04905) or S9I_RS04905 | -
nicotinamidase | Water + Nicotinamide -> Nicotinate + Ammonium | cytosol | 3.5.1.19 | S9I_RS19310 | -
NAPRTase | proton + Nicotinate + 5-Phospho-alpha-D-ribose 1-diphosphate -> Nicotinate D-ribonucleotide + Diphosphate | cytosol | 2.4.2.11 | S9I_RS16300 | -
Nicotinate-Nucleotide Adenylyltransferase | ATP + proton + Nicotinate D-ribonucleotide -> Deamino-NAD+ + Diphosphate | cytosol | 2.7.7.1, 2.7.7.18 | 1157350.3.2668_4.peg | -
NAD synthase (nh3) | ATP + Deamino-NAD+ + Ammonium -> AMP + proton + Nicotinamide adenine dinucleotide + Diphosphate | cytosol | 6.3.1.5, 6.3.5.1 | 1157350.3.2439.peg | -
Nicotinate-nucleotide dimethylbenzimidazole phosphoribosyltransferase | 5,6-Dimethylbenzimidazole + Nicotinate D-ribonucleotide -> N1-(5-Phospho-alpha-D-ribosyl)-5,6-dimethylbenzimidazole + proton + Nicotinate | cytosol | 2.4.2.21 | - | -
nucleotide phosphatase | proton + Nicotinate + alpha-D-Ribose 1-phosphate <-> Nicotinate D-ribonucleoside + hydrogenphosphate | cytosol | 2.4.2.1 | S9I_RS04910 or S9I_RS04905 | -
Nicotinate D-Ribonucleotide Phosphohydrolase | Water + Nicotinate D-ribonucleotide -> Nicotinate D-ribonucleoside + hydrogenphosphate | cytosol | 3.1.3.-, 3.1.3.5 | S9I_RS04520 | -

Subsystem: NAD metabolism